One subsystem of SRR9205560.asm1 (Gibbons-Lab/2021_microbiome_course_data), a genome-scale metabolic model of an organism or community that the file does not name: 3 reactions and 3 genes.
The model file names no subsystems; reactions are grouped by the subsystem or pathway that their identifiers have in BiGG, VMH, KEGG or MetaCyc, so a group may be only a fragment of its pathway.

1. Geranylgeranyltranstransferase, EC 2.5.1.81
   Geranylgeranyl diphosphate + Isopentenyl diphosphate => All trans Pentaprenyl diphosphate + Diphosphate  (cytosol)
   Genes: k141_156_289 or k141_80_124

2. Trans pentaprenyltranstransferase, EC 2.5.1.-
   Isopentenyl diphosphate + All trans Pentaprenyl diphosphate => All trans Hexaprenyl diphosphate + Diphosphate  (cytosol)
   Genes: k141_156_289

3. 2C-methyl-D-erythritol 2,4 cyclodiphosphate dehydratase
   2-C-methyl-D-erythritol 2,4-cyclodiphosphate + NADPH => 1-hydroxy-2-methyl-2-(E)-butenyl 4-diphosphate + H2O + NADP+  (cytosol)
   Genes: k141_156_78

Genes: k141_156_289, k141_80_124, k141_156_78

Subsystem: Terpenoid backbone biosynthesis